One subsystem of Path2Models BMID000000140926, a genome-scale metabolic model of Geobacter metallireducens (strain GS-15 / ATCC 53774 / DSM 7210): 20 reactions and 42 genes.
The model assigns no subsystems; reactions are grouped by the KEGG pathway of their KEGG reaction, so a group may be only a fragment of its pathway. Arrows are two-way because the pipeline did not curate directions.

- D-fructofuranose 1,6-bisphosphate(4-) <=> D-glyceraldehyde 3-phosphate + glycerone phosphate in the intracellular. D-fructose-1,6-bisphosphate D-glyceraldehyde-3-phosphate-lyase (glycerone-phosphate-forming) (EC 4.1.2.13), encoded by Gmet_1761 or Gmet_2383 or MetaCyc_GHNY_1788_MONOMER or MetaCyc_GHNY_2422_MONOMER. KEGG R01068, R01070.
- H(+) + NADH(2-) + 3-phosphonato-D-glyceroyl phosphate(4-) <=> D-glyceraldehyde 3-phosphate + NAD(+) + phosphate in the intracellular. D-glyceraldehyde-3-phosphate:NAD+ oxidoreductase (phosphorylating) (EC 1.2.1.12, 1.2.1.13, 1.2.1.59), encoded by Gmet_1211 or Gmet_1946 or MetaCyc_GHNY_1226_MONOMER or MetaCyc_GHNY_1982_MONOMER. KEGG R01061.
- glycerone phosphate <=> D-glyceraldehyde 3-phosphate in the intracellular. D-glyceraldehyde-3-phosphate aldose-ketose-isomerase (EC 5.3.1.1), encoded by Gmet_1948 or MetaCyc_GHNY_1984_MONOMER. KEGG R01015.
- sedoheptulose 7-phosphate(2-) + D-glyceraldehyde 3-phosphate <=> D-xylulose 5-phosphate(2-) + D-ribose 5-phosphate in the intracellular. Sedoheptulose-7-phosphate:D-glyceraldehyde-3-phosphate glycolaldehyde transferase (EC 2.2.1.1), encoded by Gmet_0178 or Gmet_0551 or Gmet_0552 or MetaCyc_GHNY_2549_MONOMER or MetaCyc_GHNY_179_MONOMER or MetaCyc_GHNY_553_MONOMER or MetaCyc_GHNY_554_MONOMER. KEGG R01641.
- D-ribulose 5-phosphate(2-) <=> D-ribose 5-phosphate in the intracellular. D-ribose-5-phosphate aldose-ketose-isomerase (EC 5.3.1.20, 5.3.1.6), encoded by Gmet_1604 or Gmet_2621 or MetaCyc_GHNY_1629_MONOMER. KEGG R01056.
- D-xylulose 5-phosphate(2-) <=> D-ribulose 5-phosphate(2-) in the intracellular. D-Ribulose-5-phosphate 3-epimerase (EC 5.1.3.1), encoded by Gmet_0067 or MetaCyc_GHNY_67_MONOMER. KEGG R01529.
- D-xylulose 5-phosphate(2-) + D-erythrose 4-phosphate(2-) <=> D-glyceraldehyde 3-phosphate + beta-D-fructofuranose 6-phosphate(2-) in the intracellular. D-Fructose 6-phosphate:D-glyceraldehyde-3-phosphate glycolaldehyde transferase (EC 2.2.1.1), encoded by Gmet_0178 or Gmet_0551 or Gmet_0552 or MetaCyc_GHNY_2549_MONOMER or MetaCyc_GHNY_179_MONOMER or MetaCyc_GHNY_553_MONOMER or MetaCyc_GHNY_554_MONOMER. KEGG R01067, R01830.
- H(+) + 3-phosphonato-D-glyceroyl phosphate(4-) + NADPH <=> NADP(+) + D-glyceraldehyde 3-phosphate + phosphate in the intracellular. D-glyceraldehyde-3-phosphate:NADP+ oxidoreductase (phosphorylating) (EC 1.2.1.13, 1.2.1.59), encoded by Gmet_1211 or Gmet_1946. KEGG R01063.
- CO(2) + pyruvate + NADPH <=> NADP(+) + (S)-malate in the intracellular. (S)-Malate:NADP+ oxidoreductase(oxaloacetate-decarboxylating) (EC 1.1.1.38, 1.1.1.39, 1.1.1.40, 4.1.1.3), encoded by Gmet_1637 or MetaCyc_GHNY_1662_MONOMER. KEGG R00216.
- H(+) + NADH(2-) + oxaloacetate <=> NAD(+) + (S)-malate in the intracellular. (S)-malate:NAD+ oxidoreductase (EC 1.1.1.299, 1.1.1.37, 1.1.1.38), encoded by Gmet_1360 or MetaCyc_GHNY_1380_MONOMER. KEGG R00342.
- NAD(+) + (S)-malate <=> NADH(2-) + CO(2) + pyruvate in the intracellular. (S)-malate:NAD+ oxidoreductase (decarboxylating) (EC 1.1.1.38, 1.1.1.39, 1.1.1.40, 4.1.1.3), encoded by Gmet_1637 or MetaCyc_GHNY_1662_MONOMER. KEGG R00214.
- CO(2) + ADP + phosphoenolpyruvate <=> ATP + oxaloacetate in the intracellular. ATP:oxaloacetate carboxy-lyase (transphosphorylating;phosphoenolpyruvate-forming) (EC 4.1.1.49), encoded by Gmet_3169 or Gmet_0304 or Gmet_2638 or MetaCyc_GHNY_3214_MONOMER. KEGG R00341.
- oxaloacetate + L-glutamate <=> 2-oxoglutarate + L-aspartate(1-) in the intracellular. L-Aspartate:2-oxoglutarate aminotransferase (EC 2.6.1.1), encoded by Gmet_0732 or MetaCyc_GHNY_739_MONOMER. KEGG R00355.
- pyruvate + L-glutamate <=> 2-oxoglutarate + L-alanine zwitterion in the intracellular. L-Alanine:2-oxoglutarate aminotransferase (EC 2.6.1.2), encoded by Gmet_1099 or Gmet_0732. KEGG R00258.
- H(+) + oxaloacetate + phosphate <=> CO(2) + H2O + phosphoenolpyruvate in the intracellular. phosphate:oxaloacetate carboxy-lyase (adding phosphate;phosphoenolpyruvate-forming) (EC 4.1.1.31), encoded by Gmet_0304 or Gmet_2638 or Gmet_3169. KEGG R00345.
- pyruvate + ATP + phosphate <=> H(+) + diphosphate(3-) + AMP + phosphoenolpyruvate in the intracellular. ATP:pyruvate,phosphate phosphotransferase (EC 2.7.9.1), encoded by Gmet_2940 or MetaCyc_GHNY_2139_MONOMER or MetaCyc_GHNY_2986_MONOMER. KEGG R00206.
- H(+) + oxaloacetate + NADPH <=> NADP(+) + (S)-malate in the intracellular. (S)-malate:NADP+ oxidoreductase (EC 1.1.1.299, 1.1.1.82), encoded by Gmet_1360. KEGG R00343.
- H2O + D-fructofuranose 1,6-bisphosphate(4-) <=> beta-D-fructofuranose 6-phosphate(2-) + phosphate in the intracellular. D-Fructose-1,6-bisphosphate 1-phosphohydrolase (EC 3.1.3.11), encoded by Gmet_1921 or Gmet_0938 or Gmet_1640 or MetaCyc_GHNY_1957_MONOMER. KEGG R00762, R04780.
- D-erythrose 4-phosphate(2-) + glycerone phosphate <=> sedoheptulose 1,7-bisphosphate(4-) in the intracellular. Sedoheptulose 1,7-bisphosphate D-glyceraldehyde-3-phosphate-lyase (EC 4.1.2.-, 4.1.2.13), encoded by Gmet_1761 or Gmet_2383. KEGG R01829.
- 3-phosphonato-D-glyceroyl phosphate(4-) + ADP <=> 3-phospho-D-glycerate + ATP in the intracellular. ATP:3-phospho-D-glycerate 1-phosphotransferase (EC 2.7.2.3), encoded by Gmet_1947 or MetaCyc_GHNY_1983_MONOMER. KEGG R01512.

Subsystem: Carbon fixation in photosynthetic organisms